One subsystem of Lactobacillus plantarum 16 (Tjmoutinho/Lactobacillus), a genome-scale metabolic model of Lactiplantibacillus plantarum 16: 16 reactions and 13 genes.
The model file names no subsystems; reactions are grouped by the subsystem or pathway that their identifiers have in BiGG, VMH, KEGG or MetaCyc, so a group may be only a fragment of its pathway.

reaction | equation | compartment | EC | gene rule | PMID
ATP:shikimate 3-phosphotransferase | ATP + Shikimate <-> ADP + H+ + 3-phosphoshikimate | cytosol | 2.7.1.71 | 1327988_._3_._peg_._1635 | -
Phosphoenolpyruvate:3-phosphoshikimate 5-O-(1-carboxyvinyl)-transferase | Phosphoenolpyruvate + 3-phosphoshikimate -> Phosphate + 5-O--1-Carboxyvinyl-3-phosphoshikimate | cytosol | 2.5.1.19 | - | -
5-O-(1-Carboxyvinyl)-3-phosphoshikimate phosphate-lyase (chorismate-forming) | 5-O--1-Carboxyvinyl-3-phosphoshikimate -> Phosphate + Chorismate | cytosol | 4.2.3.5 | 1327988_._3_._peg_._1639 | -
Chorismate pyruvate-lyase (amino-accepting) | L-Glutamine + Chorismate -> Pyruvate + L-Glutamate + H+ + Anthranilate | cytosol | 4.1.3.27 | 1327988_._3_._peg_._1308 | -
N-(5-Phospho-D-ribosyl)anthranilate:pyrophosphate phosphoribosyl-transferase | Anthranilate + PRPP -> PPi + H+ + N-5-phosphoribosyl-anthranilate | cytosol | 2.4.2.18 | 1327988_._3_._peg_._1310 | -
N-(5-Phospho-beta-D-ribosyl)anthranilate ketol-isomerase | N-5-phosphoribosyl-anthranilate <-> 1-(2-carboxyphenylamino)-1-deoxyribulose 5-phosphate | cytosol | 5.3.1.24 | 1327988_._3_._peg_._1312 | -
1-(2-Carboxyphenylamino)-1-deoxy-D-ribulose-5-phosphate carboxy-lyase(cyclizing) | H+ + 1-(2-carboxyphenylamino)-1-deoxyribulose 5-phosphate -> H2O + CO2 + Indoleglycerol phosphate | cytosol | 4.1.1.48 | 1327988_._3_._peg_._1311 | -
(1S,2R)-1-C-(indol-3-yl)glycerol 3-phosphate D-glyceraldehyde-3-phosphate-lyase | Indoleglycerol phosphate <-> Glyceraldehyde3-phosphate + indol | cytosol | 4.1.2.8, 4.2.1.20 | 1327988_._3_._peg_._1313 and 1327988_._3_._peg_._1314 | -
L-serine hydro-lyase (adding indole; L-tryptophan-forming) | L-Serine + indol -> H2O + L-Tryptophan | cytosol | 4.2.1.122, 4.2.1.20 | 1327988_._3_._peg_._1313 and 1327988_._3_._peg_._1314 | -
chorismate pyruvate-lyase (amino-accepting; anthranilate-forming) | NH3 + Chorismate -> H2O + Pyruvate + H+ + Anthranilate | cytosol | 4.1.3.27 | 1327988_._3_._peg_._1308 | -
Prephenate:NAD+ oxidoreductase(decarboxylating) | NAD + Prephenate -> NADH + CO2 + p-hydroxyphenylpyruvate | cytosol | 1.3.1.12 | 1327988_._3_._peg_._1636 | -
Prephenate:NADP+ oxidoreductase(decarboxylating) | NADP + Prephenate -> NADPH + CO2 + p-hydroxyphenylpyruvate | cytosol | 1.3.1.13 | 1327988_._3_._peg_._1636 | -
Shikimate:NADP+ 3-oxidoreductase | NADP + Shikimate <-> NADPH + H+ + 3-Dehydroshikimate | cytosol | 1.1.1.25, 1.1.1.282 | 1327988_._3_._peg_._2814 | -
Phosphoenolpyruvate:D-erythrose-4-phosphate C-(1-carboxyvinyl)transferase (phosphate hydrolysing, 2-carboxy-2-oxoethyl-forming) | H2O + Phosphoenolpyruvate + D-Erythrose4-phosphate -> Phosphate + DAHP | cytosol | 2.5.1.54, 4.1.2.15 | 1327988_._3_._peg_._900 | -
2-Dehydro-3-deoxy-D-arabino-heptonate 7-phosphate phosphate-lyase (cyclyzing) | DAHP -> Phosphate + 5-Dehydroquinate | cytosol | 4.2.3.4 | 1327988_._3_._peg_._901 | -
3-Dehydroquinate hydro-lyase | 5-Dehydroquinate -> H2O + 3-Dehydroshikimate | cytosol | 4.2.1.10 | 1327988_._3_._peg_._2812 | -

Subsystem: Phenylalanine, tyrosine and tryptophan biosynthesis